Pyrimidine metabolism in Lactobacillus johnsonii
Subsystem of Lactobacillus johnsonii strain UBA1155 (Tjmoutinho/Lactobacillus), a genome-scale metabolic model of Lactobacillus johnsonii. It holds 36 reactions and 33 genes.
The model file names no subsystems; reactions are grouped by the subsystem or pathway that their identifiers have in BiGG, VMH, KEGG or MetaCyc, so a group may be only a fragment of its pathway.

reaction | equation | compartment | EC | gene rule | PMID
rxn00364_c: ATP:CMP phosphotransferase | ATP + CMP + H+ <-> ADP + CDP | cytosol | 2.7.4.14, 2.7.4.25 | 33959_._345_._peg_._1219 | -
rxn06076_c: 2'-Deoxycytidine diphosphate:oxidized-thioredoxin 2'-oxidoreductase | CDP + trdrd -> H2O + dCDP + trdox | cytosol | 1.17.4.1 | 33959_._345_._peg_._183 | -
rxn01219_c: ATP:dCMP phosphotransferase | ATP + H+ + dCMP <-> ADP + dCDP | cytosol | 2.7.4.14, 2.7.4.25 | 33959_._345_._peg_._1219 | -
rxn05289_c: NADPH:oxidized-thioredoxin oxidoreductase | NADPH + H+ + trdox <-> NADP + trdrd | cytosol | 1.6.4.5, 1.8.1.9 | 33959_._345_._peg_._1104 or 33959_._345_._peg_._1279 | -
rxn05235_c: 2'-Deoxyuridine 5'-triphosphate:oxydized-thioredoxin 2'-oxidoreductase | CTP + trdrd -> H2O + dCTP + trdox | cytosol | 1.17.4.2 | 33959_._345_._peg_._435 | -
rxn05236_c: 2'-Deoxyuridine 5'-triphosphate:oxydized-thioredoxin 2'-oxidoreductase | UTP + trdrd -> H2O + dUTP + trdox | cytosol | 1.17.4.2 | 33959_._345_._peg_._435 | -
rxn01519_c: dUTP nucleotidohydrolase | H2O + dUTP -> PPi + 2 H+ + dUMP | cytosol | 3.6.1.19, 3.6.1.23 | 33959_._345_._peg_._1045 | -
rxn01518_c: ATP:deoxyuridine 5'-phosphotransferase | ATP + Deoxyuridine <-> ADP + H+ + dUMP | cytosol | 2.7.1.21 | 33959_._345_._peg_._306 | -
rxn01517_c: ATP:dUMP phosphotransferase | ATP + H+ + dUMP <-> ADP + dUDP | cytosol | 2.7.4.4, 2.7.4.9 | 33959_._345_._peg_._893 | -
rxn01520_c: 5,10-Methylenetetrahydrofolate:dUMP C-methyltransferase | 5-10-Methylenetetrahydrofolate + dUMP -> dTMP + Dihydrofolate | cytosol | 2.1.1.45 | 33959_._345_._peg_._1359 | -
rxn01143_c: ATP:thymidine 5'-phosphotransferase | ATP + Thymidine <-> ADP + H+ + dTMP | cytosol | 2.7.1.21 | 33959_._345_._peg_._306 | -
rxn01513_c: ATP:dTMP phosphotransferase | ATP + H+ + dTMP <-> ADP + dTDP | cytosol | 2.7.4.12, 2.7.4.13, 2.7.4.9 | 33959_._345_._peg_._1012 | -
rxn06075_c: 2'-Deoxyuridine 5'-diphosphate:oxidized-thioredoxin 2'-oxidoreductase | UDP + trdrd -> H2O + dUDP + trdox | cytosol | 1.17.4.1 | 33959_._345_._peg_._183 | -
rxn01217_c: dCMP aminohydrolase | H2O + H+ + dCMP -> NH3 + dUMP | cytosol | 3.5.4.12 | 33959_._345_._peg_._365 | -
rxn01362_c: Orotidine-5'-phosphate:diphosphate phospho-alpha-D-ribosyl-transferase | PRPP + Orotate -> PPi + H+ + Orotidylic acid | cytosol | 2.4.2.10 | 33959_._345_._peg_._706 | -
rxn00710_c: orotidine-5'-phosphate carboxy-lyase (UMP-forming) | H+ + Orotidylic acid -> CO2 + UMP | cytosol | 4.1.1.23 | 33959_._345_._peg_._707 | -
rxn00713_c: GTP:uridine 5'-phosphotransferase | GTP + Uridine <-> GDP + H+ + UMP | cytosol | 2.7.1.48 | 33959_._345_._peg_._1778 | -
rxn00119_c: ATP:UMP phosphotransferase | ATP + H+ + UMP <-> ADP + UDP | cytosol | 2.7.4.14, 2.7.4.22, 2.7.4.4 | 33959_._345_._peg_._1452 or 33959_._345_._peg_._893 | -
rxn00709_c: ATP:uridine 5'-phosphotransferase | ATP + Uridine <-> ADP + H+ + UMP | cytosol | 2.7.1.48 | 33959_._345_._peg_._1778 | -
rxn00715_c: ITP:uridine 5'-phosphotransferase | ITP + Uridine <-> H+ + IDP + UMP | cytosol | 2.7.1.48 | 33959_._345_._peg_._1778 | -
rxn00707_c: ITP:cytidine 5'-phosphotransferase | ITP + Cytidine <-> CMP + H+ + IDP | cytosol | 2.7.1.48 | 33959_._345_._peg_._1219 | -
rxn01465_c: (S)-Dihydroorotate amidohydrolase | H2O + S-Dihydroorotate <-> H+ + N-Carbamoyl-L-aspartate | cytosol | 3.5.2.3 | 33959_._345_._peg_._711 | -
rxn00369_c: GTP:cytidine 5'-phosphotransferase | GTP + Cytidine <-> GDP + CMP + H+ | cytosol | 2.7.1.-, 2.7.1.48 | 33959_._345_._peg_._1778 | -
rxn02762_c: 2',3'-Cyclic CMP 3'-nucleotidohydrolase | H2O + 2',3'-Cyclic CMP -> H+ + 3'-CMP | cytosol | 3.1.4.16 | 33959_._345_._peg_._1397 | -
rxn02522_c: 2',3'-Cyclic UMP 3'-nucleotidohydrolase | H2O + 2',3'-Cyclic UMP -> H+ + 3'-UMP | cytosol | 3.1.4.16 | 33959_._345_._peg_._1397 | -
rxn00412_c: UTP:L-glutamine amido-ligase (ADP-forming) | H2O + ATP + L-Glutamine + UTP -> ADP + Phosphate + L-Glutamate + CTP + 2 H+ | cytosol | 6.3.4.2 | 33959_._345_._peg_._341 | -
rxn00410_c: UTP:ammonia ligase(ADP-forming) | ATP + NH3 + UTP <-> ADP + Phosphate + CTP + 2 H+ | cytosol | 6.3.4.2 | 33959_._345_._peg_._341 | -
rxn00414_c: hydrogen-carbonate:L-glutamine amido-ligase (ADP-forming, carbamate-phosphorylating) | H2O + 2 ATP + L-Glutamine + H2CO3 -> 2 ADP + Phosphate + L-Glutamate + 2 H+ + Carbamoylphosphate | cytosol | 6.3.5.5 | (33959_._345_._peg_._1577 or 33959_._345_._peg_._713) and (33959_._345_._peg_._1578 or 33959_._345_._peg_._712) | -
rxn01018_c: Carbamoyl-phosphate:L-aspartate carbamoyltransferase | L-Aspartate + Carbamoylphosphate -> Phosphate + H+ + N-Carbamoyl-L-aspartate | cytosol | 2.1.3.2 | 33959_._345_._peg_._710 | -
rxn00365_c: ATP:cytidine 5'-phosphotransferase | ATP + Cytidine <-> ADP + CMP + H+ | cytosol | 2.7.1.-, 2.7.1.213, 2.7.1.48 | 33959_._345_._peg_._1778 | -
rxn00368_c: UTP:cytidine 5'-phosphotransferase | UTP + Cytidine <-> UDP + CMP + H+ | cytosol | 2.7.1.48 | 33959_._345_._peg_._1778 | -
rxn01800_c: Deoxycytidine aminohydrolase | H2O + H+ + Deoxycytidine -> NH3 + Deoxyuridine | cytosol | 3.5.4.14, 3.5.4.5 | 33959_._345_._peg_._1608 or 33959_._345_._peg_._900 | -
rxn01368_c: Cytidine aminohydrolase | H2O + H+ + Cytidine -> NH3 + Uridine | cytosol | 3.5.4.5 | 33959_._345_._peg_._1608 or 33959_._345_._peg_._900 | -
rxn01366_c: Uridine:phosphate alpha-D-ribosyltransferase | Phosphate + Uridine <-> Uracil + Ribose 1-phosphate | cytosol | 2.4.2.2, 2.4.2.3 | 33959_._345_._peg_._1610 or 33959_._345_._peg_._1611 | -
rxn00776_c: uracil hydro-lyase (adding D-ribose 5-phosphate;pseudouridine-5'-phosphate-forming) | Uracil + ribose-5-phosphate -> H2O + Pseudouridine 5'-phosphate | cytosol | 3.2.-.-, 4.2.1.70 | 33959_._345_._peg_._10 and 33959_._345_._peg_._1216 and 33959_._345_._peg_._1579 | -
rxn00711_c: UMP:diphosphate phospho-alpha-D-ribosyltransferase | Uracil + PRPP -> PPi + H+ + UMP | cytosol | 2.4.2.9 | (33959_._345_._peg_._709 or 33959_._345_._peg_._714) and 33959_._345_._peg_._310 | -

Genes: 33959_._345_._peg_._1219, 33959_._345_._peg_._435, 33959_._345_._peg_._707, 33959_._345_._peg_._365, 33959_._345_._peg_._706, 33959_._345_._peg_._711, 33959_._345_._peg_._1778, 33959_._345_._peg_._1397, 33959_._345_._peg_._306, 33959_._345_._peg_._10, 33959_._345_._peg_._1216, 33959_._345_._peg_._1579, 33959_._345_._peg_._709, 33959_._345_._peg_._714, 33959_._345_._peg_._310, 33959_._345_._peg_._341, 33959_._345_._peg_._710, 33959_._345_._peg_._1577, 33959_._345_._peg_._713, 33959_._345_._peg_._1578, 33959_._345_._peg_._712, 33959_._345_._peg_._1610, 33959_._345_._peg_._1611, 33959_._345_._peg_._893, 33959_._345_._peg_._1608, 33959_._345_._peg_._900, 33959_._345_._peg_._183, 33959_._345_._peg_._1452, 33959_._345_._peg_._1045, 33959_._345_._peg_._1012, 33959_._345_._peg_._1104, 33959_._345_._peg_._1279, 33959_._345_._peg_._1359